# Nucleotide metabolism - Ornithinimicrobium pulveris Y1847
KEGG pathway opu01232
Organism: Ornithinimicrobium pulveris Y1847
Projected from a reference pathway through KEGG orthologs, so not all of it need apply to this organism.
Only part of this genome's gene assignments is listed here.
Class: Pathway map

## Reactions
* dTMP => dTDP. ATP + dTMP <=> ADP + dTDP (R02094, EC 2.7.4.9). Catalysed by dTMP kinase: tmk (ACQBAT_02070).
* Xanthosine 5'-phosphate => GMP. ATP + Xanthosine 5'-phosphate + Ammonia <=> AMP + Diphosphate + GMP (R01230, EC 6.3.5.2). Catalysed by GMP synthase (glutamine-hydrolysing): guaA (ACQBAT_11155).
* Xanthosine 5'-phosphate => GMP. ATP + Xanthosine 5'-phosphate + L-Glutamine + H2O <=> AMP + Diphosphate + GMP + L-Glutamate (R01231, EC 6.3.5.2). Catalysed by GMP synthase (glutamine-hydrolysing): guaA.
* Hypoxanthine => IMP. IMP + Diphosphate <=> Hypoxanthine + 5-Phospho-alpha-D-ribose 1-diphosphate (R01132, EC 2.4.2.8). Catalysed by hypoxanthine phosphoribosyltransferase: hpt (ACQBAT_02115).
* Guanine => GMP. GMP + Diphosphate <=> Guanine + 5-Phospho-alpha-D-ribose 1-diphosphate (R01229, EC 2.4.2.8). Catalysed by hypoxanthine phosphoribosyltransferase: hpt.
* dUMP => dUDP. ATP + dUMP <=> ADP + dUDP (R02098, EC 2.7.4.9). Catalysed by dTMP kinase: tmk.
* Xanthine => Xanthosine 5'-phosphate. Xanthosine 5'-phosphate + Diphosphate <=> Xanthine + 5-Phospho-alpha-D-ribose 1-diphosphate (R02142, EC 2.4.2.8). Catalysed by hypoxanthine phosphoribosyltransferase: hpt.
